A KEGG organism pathway
Organism: Serratia sp. JSRIV001 (Prokaryotes > Bacteria > Enterobacteria > Serratia)
Genes are placed on KEGG's reference pathway by orthology. The organism may not use every step.
Only part of this genome's gene assignments is listed here.

Reaction sequence 1 (genes listed for only part of it)
(1) 3-Phospho-D-glycerate => 3-Phosphonooxypyruvate. Reaction R01513.
(2) 3-Phosphonooxypyruvate => O-Phospho-L-serine. O-Phospho-L-serine + 2-Oxoglutarate <=> 3-Phosphonooxypyruvate + L-Glutamate (R04173, EC 2.6.1.52). Catalysed by phosphoserine aminotransferase: serC (KGP17_09560).
(3) O-Phospho-L-serine => L-Serine. O-Phospho-L-serine + H2O <=> L-Serine + Orthophosphate (R00582, EC 3.1.3.3). Catalysed by phosphoserine phosphatase: serB (KGP17_03415).

Further reactions
* Phosphoenolpyruvate => Oxaloacetate. Orthophosphate + Oxaloacetate <=> H2O + Phosphoenolpyruvate + CO2 (R00345, EC 4.1.1.31). Catalysed by phosphoenolpyruvate carboxylase: ppc (KGP17_26290).
* Oxaloacetate => (S)-Malate. (S)-Malate + NAD+ <=> Oxaloacetate + NADH + H+ (R00342, EC 1.1.1.37). Catalysed by malate dehydrogenase: mdh (KGP17_02145).
* Acetate <=> Acetyl phosphate. ATP + Acetate <=> ADP + Acetyl phosphate (R00315, EC 2.7.2.1). Catalysed by acetate kinase: ackA (KGP17_18295).
* Acetyl phosphate <=> Acetyl-CoA. Acetyl-CoA + Orthophosphate <=> CoA + Acetyl phosphate (R00230, EC 2.3.1.8). Catalysed by phosphate acetyltransferase: pta (KGP17_18300).
* Acetate <=> Acetyl-CoA. ATP + Acetate + CoA <=> AMP + Diphosphate + Acetyl-CoA (R00235, EC 6.2.1.1). Catalysed by acetyl-CoA synthetase: acs (KGP17_01590).
* (2R)-3-Sulfolactate => 3-Sulfopyruvate. (2R)-3-Sulfolactate + NAD+ <=> 3-Sulfopyruvate + NADH + H+ (R07136, EC 1.1.1.37). Catalysed by malate dehydrogenase: mdh.
* Glycerone phosphate <=> D-Fructose 1,6-bisphosphate. D-Fructose 1,6-bisphosphate <=> Glycerone phosphate + D-Glyceraldehyde 3-phosphate (R01068, EC 4.1.2.13). Catalysed by fructose-bisphosphate aldolase, class I: fbaB (KGP17_19715).
* D-Fructose 1,6-bisphosphate => D-Fructose 6-phosphate. D-Fructose 1,6-bisphosphate + H2O <=> D-Fructose 6-phosphate + Orthophosphate (R00762, EC 3.1.3.11). Catalysed by fructose-1,6-bisphosphatase II: glpX (KGP17_26380); fructose-1,6-bisphosphatase I: fbp (KGP17_02120).
* D-Fructose 6-phosphate => D-Fructose 1,6-bisphosphate. ATP + D-Fructose 6-phosphate <=> ADP + D-Fructose 1,6-bisphosphate (R00756, EC 2.7.1.11). Catalysed by 6-phosphofructokinase 1: pfkA (KGP17_26420).
* 2-Phospho-D-glycerate <=> 3-Phospho-D-glycerate (R01518, EC 5.4.2.11). Catalysed by 2,3-bisphosphoglycerate-dependent phosphoglycerate mutase: gpmA (KGP17_07670); 2,3-bisphosphoglycerate-dependent phosphoglycerate mutase: gpmB (KGP17_03485).
* CO2 => Formate. CO2 + Hydrogen <=> Formate (R12754, EC 1.17.98.5). Catalysed by formate dehydrogenase (hydrogenase) / hydrogen-dependent carbon dioxide reductase: fdhF (KGP17_09930), fdhF (KGP17_13245).
* S-Formylglutathione => Formate. S-Formylglutathione + H2O <=> Formate + Glutathione (R00527, EC 3.1.2.12). Catalysed by S-formylglutathione hydrolase: fghA (KGP17_08775).
* Trimethylamine N-oxide => Trimethylamine. Trimethylamine + 2 Ferricytochrome c + H2O <=> Trimethylamine N-oxide + 2 Ferrocytochrome c + 2 H+ (R02560, EC 1.7.2.3). Catalysed by trimethylamine-N-oxide reductase (cytochrome c): torA (KGP17_17415).

The pathway described above: Methane metabolism - Serratia sp. JSRIV001
KEGG pathway serv00680
Class: Metabolism > Energy metabolism
